Taurine and hypotaurine metabolism in [Coprobacillus] sp. CAG:698 (metagenomic species pangenome msp_1007)
Subsystem of Gut microbiome atlas model msp_1007, a genome-scale metabolic model of [Coprobacillus] sp. CAG:698 (metagenomic species pangenome msp_1007). It holds 3 reactions.
The model file names no subsystems; reactions are grouped by the subsystem or pathway that their identifiers have in BiGG, VMH, KEGG or MetaCyc, so a group may be only a fragment of its pathway.

- Phosphate + Acetyl-CoA + H+ ⇌ CoA + Acetylphosphate in the cytosol. Acetyl-CoA:orthophosphate acetyltransferase (EC 2.3.1.8), no gene assigned.
- ADP + Acetylphosphate → ATP + Acetate + H+ in the cytosol. ATP:acetate phosphotransferase (EC 2.7.2.1, 2.7.2.15), no gene assigned.
- H2O + NAD + 3-Sulfinoalanine → NADH + H+ + L-Cysteate in the cytosol. rxn01758, no gene assigned.